Lactobacillus paracasei subsp. paracasei Lpp126 (Tjmoutinho/Lactobacillus): Alanine, aspartate and glutamate metabolism
Organism: Lacticaseibacillus paracasei subsp. paracasei Lpp126
12 reactions and 14 genes.
The model file names no subsystems; reactions are grouped by the subsystem or pathway that their identifiers have in BiGG, VMH, KEGG or MetaCyc, so a group may be only a fragment of its pathway.

1. Succinate-semialdehyde:NADP+ oxidoreductase, EC 1.2.1.16, 1.2.1.79
   H2O + NADP + 4-Oxobutanoate -> NADPH + Succinate + 2 H+  (cytosol)
   Genes: 1256206_._3_._peg_._1226

2. N-Acetyl-L-aspartate amidohydrolase, EC 3.5.1.15
   H2O + N-Acetyl-L-aspartate <-> Acetate + L-Aspartate  (cytosol)
   Genes: 1256206_._3_._peg_._808

3. L-Aspartate:2-oxoglutarate aminotransferase, EC 2.6.1.1
   2-Oxoglutarate + L-Aspartate <-> L-Glutamate + Oxaloacetate  (cytosol)
   Genes: 1256206_._3_._peg_._2739 or 1256206_._3_._peg_._985

4. L-Glutamate:ammonia ligase (ADP-forming), EC 6.3.1.2
   ATP + NH3 + L-Glutamate -> ADP + Phosphate + L-Glutamine + H+  (cytosol)
   Genes: 1256206_._3_._peg_._1219

5. L-Glutamate:NADP+ oxidoreductase (transaminating), EC 1.4.1.13
   NADP + 2 L-Glutamate <-> NADPH + 2-Oxoglutarate + L-Glutamine + H+  (cytosol)
   Genes: 1256206_._3_._peg_._40 and 1256206_._3_._peg_._47

6. L-Glutamate:NADP+ oxidoreductase (deaminating), EC 1.4.1.3, 1.4.1.4
   H2O + NADP + L-Glutamate <-> NADPH + NH3 + 2-Oxoglutarate + H+  (cytosol)
   Genes: 1256206_._3_._peg_._395

7. L-Citrulline:L-aspartate ligase (AMP-forming), EC 6.3.4.5
   ATP + L-Aspartate + Citrulline <-> PPi + AMP + 2 H+ + L-Argininosuccinate  (cytosol)
   Genes: 1256206_._3_._peg_._2251

8. 2-(Nomega-L-arginino)succinate arginine-lyase (fumarate-forming), EC 4.3.2.1
   L-Argininosuccinate <-> L-Arginine + Fumarate  (cytosol)
   Genes: 1256206_._3_._peg_._2252

9. L-Aspartate ammonia-lyase, EC 3.5.1.38, 4.3.1.1
   L-Aspartate <-> NH3 + Fumarate  (cytosol)
   Genes: 1256206_._3_._peg_._1912

10. Succinate-semialdehyde:NAD+ oxidoreductase, EC 1.2.1.16, 1.2.1.24
   H2O + NAD + 4-Oxobutanoate -> NADH + Succinate + 2 H+  (cytosol)
   Genes: 1256206_._3_._peg_._1226

11. Carbon-dioxide:ammonia ligase (ADP-forming,carbamate-phosphorylating), EC 6.3.4.16, 6.3.4.16-
   H2O + 2 ATP + CO2 + NH3 <-> 2 ADP + Phosphate + 3 H+ + Carbamoylphosphate  (cytosol)
   Genes: 1256206_._3_._peg_._1040

12. L-Asparagine amidohydrolase, EC 3.5.1.1, 3.5.1.38
   H2O + L-Asparagine -> NH3 + L-Aspartate  (cytosol)
   Genes: 1256206_._3_._peg_._1550 or 1256206_._3_._peg_._1551

Genes: 1256206_._3_._peg_._1226, 1256206_._3_._peg_._2252, 1256206_._3_._peg_._808, 1256206_._3_._peg_._1219, 1256206_._3_._peg_._1040, 1256206_._3_._peg_._395, 1256206_._3_._peg_._2739, 1256206_._3_._peg_._985, 1256206_._3_._peg_._2251, 1256206_._3_._peg_._40, 1256206_._3_._peg_._47, 1256206_._3_._peg_._1550, 1256206_._3_._peg_._1551, 1256206_._3_._peg_._1912